One subsystem of 155322.0 (lanl/friendlyNets), a genome-scale metabolic model of Bacillus toyonensis: 9 reactions and 8 genes.
The model file names no subsystems; reactions are grouped by the subsystem or pathway that their identifiers have in BiGG, VMH, KEGG or MetaCyc, so a group may be only a fragment of its pathway.

1. rxn41452_c0, EC 2.1.1.197
   S-Adenosyl-L-methionine + Malonyl-acyl-carrierprotein- <-> S-Adenosyl-homocysteine + Malonyl-acp-methyl-ester  (cytosol)
   Genes: QHA19226.1

2. 3-oxo-glutaryl-[acp] methyl ester synthase
   Malonyl-acp-methyl-ester + Malonyl-acyl-carrierprotein- <-> CO2 + ACP + 3-Ketoglutaryl-ACP-methyl-ester  (cytosol)
   Genes: QHA16557.1

3. 3-oxo-glutaryl-[acp] methyl ester reductase, EC 1.1.1.100
   3-Ketoglutaryl-ACP-methyl-ester + NADPH + H+ <-> 3-Hydroxyglutaryl-ACP-methyl-ester + NADP  (cytosol)
   Genes: QHA18963.1 or QHA19244.1

4. RXN-11477, EC 4.2.1.59
   3-Hydroxyglutaryl-ACP-methyl-ester -> H2O + Enoylglutaryl-ACP-methyl-esters  (cytosol)
   Genes: QHA20331.1 or QHA18119.1

5. RXN-11478, EC 1.3.1.10
   Enoylglutaryl-ACP-methyl-esters + NADPH + H+ <-> Glutaryl-ACP-methyl-esters + NADP  (cytosol)
   Genes: QHA16598.1

6. 3-oxo-pimeloyl-[acp] methyl ester reductase, EC 1.1.1.100
   3-Ketopimeloyl-ACP-methyl-esters + NADPH + H+ <-> NADP + 3-hydroxypimeloyl-ACP-methyl-esters  (cytosol)
   Genes: QHA18963.1 or QHA19244.1

7. RXN-11481, EC 4.2.1.59
   3-hydroxypimeloyl-ACP-methyl-esters -> H2O + Enoylpimeloyl-ACP-methyl-esters  (cytosol)
   Genes: QHA20331.1 or QHA18119.1

8. RXN-11482, EC 1.3.1.10
   Enoylpimeloyl-ACP-methyl-esters + NADPH + H+ <-> NADP + O-[S-(6-methoxycarbonylhexanoyl)pantetheine-4'-phosphoryl]-L-serine(1-) residue  (cytosol)
   Genes: QHA16598.1

9. biotin synthase, EC 2.8.1.6
   2 S-Adenosyl-L-methionine + L-Cysteine + Dethiobiotin -> L-Alanine + 2 L-Methionine + BIOT + 2 5'-Deoxyadenosine  (cytosol)
   Genes: QHA19225.1

Subsystem: biotin biosynthesis I